Pyridoxin (Vitamin B6) Biosynthesis in Coxiella burnetii RSA 493
Subsystem of Coxiella_burnetii_RSA_493_SEED_model (yw595/SEED), a genome-scale metabolic model of Coxiella burnetii RSA 493. It holds 7 reactions and 6 genes.

- H2O + NAD + D-Erythrose4-phosphate <=> NADH + 2 H+ + 4-Phosphoerythronate in the cytosol. D-erythrose 4-phosphate:NAD+ oxidoreductase (EC 1.2.1.72), encoded by peg.1707.
- NAD + 4-Phosphoerythronate <=> NADH + H+ + 2-Oxo-3-hydroxy-4-phosphobutanoate in the cytosol. 4-phospho-D-erythronate:NAD+ 2-oxidoreductase (EC 1.1.1.290), encoded by peg.1735.
- 2-Oxoglutarate + 4-(Phosphonooxy)-threonine <=> L-Glutamate + 2-Oxo-3-hydroxy-4-phosphobutanoate in the cytosol. O-Phospho-4-hydroxy-L-threonine:2-oxoglutarate aminotransferase (EC 2.6.1.52), encoded by peg.501.
- 1-deoxy-D-xylulose5-phosphate + 3-Amino-2-oxopropyl phosphate => 2 H2O + Phosphate + 2 H+ + Pyridoxine phosphate in the cytosol. pyridoxine 5'-phosphate synthase (EC 2.6.99.2), encoded by peg.1421.
- O2 + Pyridoxine phosphate => Pyridoxal phosphate + H2O2 in the cytosol. Pyridoxine 5-phosphate:oxygen oxidoreductase (deaminating) (EC 1.4.3.5), encoded by peg.885.
- H2O + O2 + Pyridoxamine phosphate => NH3 + Pyridoxal phosphate + H2O2 in the cytosol. Pyridoxamine-5'-phosphate:oxygen oxidoreductase (deaminating) (EC 1.4.3.5), encoded by peg.885.
- NAD + 4-(Phosphonooxy)-threonine <=> NADH + H+ + 2-Amino-3-oxo-4-phosphonooxybutyrate in the cytosol. NAD-dependent threonine 4-phosphate dehydrogenase (EC 1.1.1.262), encoded by peg.1900.

Genes: peg.1707, peg.1421, peg.885, peg.1900, peg.1735, peg.501